A KEGG organism pathway
Organism: Pseudomonas aeruginosa MTB-1 (Prokaryotes > Bacteria > other Gammaproteobacteria > Pseudomonas)
Projected from a reference pathway through KEGG orthologs, so not all of it need apply to this organism.

Genes
- secY (U769_03635): preprotein translocase subunit SecY [K03076]
- U769_03470: preprotein translocase subunit SecE [K03073]
- U769_26075: preprotein translocase subunit SecG [K03075]
- secD (U769_05765): preprotein translocase subunit SecD [K03072]
- secF (U769_05770): preprotein translocase subunit SecF [K03074]
- U769_05760: preprotein translocase subunit YajC [K03210]
- U769_30535: insertase [K03217]
- secA (U769_23700): preprotein translocase subunit SecA [K03070; EC 7.4.2.8]
- U769_28000: preprotein translocase subunit SecB [K03071]
- U769_06145: signal recognition particle protein Srp54 [K03106; EC 3.6.5.4]
- U769_01925: cell division protein FtsY [K03110]
- tatA (U769_27715): preprotein translocase subunit TatA [K03116]
- tatB (U769_27720): preprotein translocase subunit TatB [K03117]
- U769_27725: twin-arginine protein translocation system subunit TatC [K03118]
- U769_19235: signal peptidase [K03100; EC 3.4.21.89]
- U769_22325: signal peptidase [K03100; EC 3.4.21.89]
- U769_24980: peptidase A8 [K03101; EC 3.4.23.36]

This pathway is Protein export - Pseudomonas aeruginosa MTB-1.
KEGG pathway paem03060
Class: Genetic Information Processing > Folding, sorting and degradation
